1780378.0 (lanl/friendlyNets): Nicotinate and nicotinamide metabolism
Organism: Clostridiales bacterium CHKCI001
14 reactions and 10 genes.
The model file names no subsystems; reactions are grouped by the subsystem or pathway that their identifiers have in BiGG, VMH, KEGG or MetaCyc, so a group may be only a fragment of its pathway.

- Nicotinamide ribonucleotide + H2O -> N-Ribosylnicotinamide + Phosphate in the cytosol. Nicotinamide ribonucleotide phosphohydrolase (EC 3.1.3.5), encoded by MCX7951984.1 or MCX7951049.1.
- Phosphate + N-Ribosylnicotinamide <-> Nicotinamide + H+ + Ribose 1-phosphate in the cytosol. N-Ribosylnicotinamide:orthophosphate ribosyltransferase (EC 2.4.2.1), encoded by MCX7951298.1.
- Phosphate + Nicotinate D-ribonucleoside <-> H+ + Niacin + Ribose 1-phosphate in the cytosol. Nicotinate D-ribonucleoside:orthophosphate ribosyltransferase (EC 2.4.2.1), encoded by MCX7951298.1.
- Niacin + H2O + ATP + PRPP -> ADP + Phosphate + PPi + H+ + Nicotinate ribonucleotide in the cytosol. nicotinic acid mononucleotide pyrophosphorylase (EC 2.4.2.11, 6.3.4.21), encoded by MCX7950572.1.
- Nicotinate ribonucleotide + H2O -> Nicotinate D-ribonucleoside + Phosphate in the cytosol. Nicotinate D-ribonucleotide phosphohydrolase (EC 3.1.3.5), encoded by MCX7951984.1 or MCX7951049.1.
- H2O + Nicotinamide ribonucleotide <-> NH3 + Nicotinate ribonucleotide in the cytosol. Nicotinamide-D-ribonucleotide amidohydrolase (EC 3.5.1.42), encoded by MCX7950964.1.
- ATP + Nicotinate ribonucleotide <-> Deamido-NAD + PPi in the cytosol. ATP:nicotinamide-nucleotide adenylyltransferase (EC 2.7.7.1, 2.7.7.18), encoded by MCX7951366.1.
- ATP + NH3 + Deamido-NAD -> NAD + PPi + AMP + 2 H+ in the cytosol. deamido-NAD+:ammonia ligase (AMP-forming) (EC 6.3.1.5, 6.3.5.1), encoded by MCX7951912.1.
- PPi + Nicotinate ribonucleotide <-> PRPP + Niacin in the cytosol. Nicotinate D-ribonucleotide:diphosphate phosphoribosyltransferase (EC 2.4.2.11), encoded by MCX7950572.1.
- H+ + PRPP + Quinolinate -> CO2 + PPi + Nicotinate ribonucleotide in the cytosol. Nicotinate-nucleotide:pyrophosphate phosphoribosyltransferase (carboxylating) (EC 2.4.2.19), encoded by MCX7951260.1.
- ATP + Nicotinamide ribonucleotide -> NAD + PPi in the cytosol. ATP:nicotinamide-nucleotide adenylyltransferase (EC 2.7.7.1, 2.7.7.18), encoded by MCX7951366.1.
- O2 + L-Aspartate -> H2O2 + H+ + Iminoaspartate in the cytosol. L-aspartate:oxygen oxidoreductase (EC 1.4.3.16), encoded by MCX7951259.1.
- Glycerone-phosphate + Iminoaspartate -> Quinolinate + 2 H2O + Phosphate in the cytosol. glycerone phosphate:iminosuccinate alkyltransferase (cyclizing) (EC 2.5.1.72), encoded by MCX7951258.1.
- ATP + NAD -> NADP + ADP + H+ in the cytosol. ATP:NAD+ 2'-phosphotransferase (EC 2.7.1.23), no gene assigned.